L-ascorbate biosynthesis I (L-galactose pathway) in an organism or community that the file does not name
Subsystem of Mergem of draft translated to metanetx (mergem v1.1.0) (natJimenez/eukaryo_methods), a genome-scale metabolic model of an organism or community that the file does not name. It holds 3 reactions and 6 genes.
The model file names no subsystems; reactions are grouped by the subsystem or pathway that their identifiers have in BiGG, VMH, KEGG or MetaCyc, so a group may be only a fragment of its pathway.

1. mannose-1-phosphate guanylyltransferase (MNXR101375)
   H+ + α-D-mannose 1-phosphate + GTP -> GDP-α-D-mannose + diphosphate  (cytosol)
   Genes: gp_EGW__ZERO____EIGHT____NINE____TWO____NINE______FOUR____SIX______ONE__ or gp_EGW__ZERO____SEVEN____EIGHT____ZERO____FIVE______FOUR____SIX______ONE__

2. phosphomannomutase (MNXR145703)
   α-D-mannose 1-phosphate <-> D-mannopyranose 6-phosphate  (cytosol)
   Genes: gp_EGW__ONE____THREE____NINE____FIVE____SEVEN______FOUR____SIX______ONE__ or gp_EGV__NINE____SIX____EIGHT____NINE____EIGHT______FOUR____SIX______ONE__ or gp_EGW__ONE____FOUR____EIGHT____ONE____SEVEN______FOUR____SIX______ONE__

3. mannose-6-phosphate isomerase (MNXR191977~)
   D-mannopyranose 6-phosphate <-> β-D-fructofuranose 6-phosphate  (cytosol)
   Genes: gp_EGW__ZERO____FOUR____ZERO____ONE____EIGHT______FOUR____SIX______ONE__

Genes: gp_EGW__ZERO____EIGHT____NINE____TWO____NINE______FOUR____SIX______ONE__, gp_EGW__ZERO____SEVEN____EIGHT____ZERO____FIVE______FOUR____SIX______ONE__, gp_EGW__ZERO____FOUR____ZERO____ONE____EIGHT______FOUR____SIX______ONE__, gp_EGW__ONE____THREE____NINE____FIVE____SEVEN______FOUR____SIX______ONE__, gp_EGV__NINE____SIX____EIGHT____NINE____EIGHT______FOUR____SIX______ONE__, gp_EGW__ONE____FOUR____EIGHT____ONE____SEVEN______FOUR____SIX______ONE__